Metabolic pathways - Paenibacillus hunanensis (part 6 of 7)
KEGG pathway phk01100
Organism: Paenibacillus hunanensis (Prokaryotes > Bacteria > Bacilli > Paenibacillus)
Projected from a reference pathway through KEGG orthologs, so not all of it need apply to this organism.

[Further reactions]
UMP <=> Uridine. dGTP + Uridine <=> dGDP + UMP (R01880). Catalysed by uridine kinase: udk.
UMP <=> Uridine. dTTP + Uridine <=> dTDP + UMP (R02097). Catalysed by uridine kinase: udk.
UMP <=> Uridine. dCTP + Uridine <=> dCDP + UMP (R02327). Catalysed by uridine kinase: udk.
UMP <=> Uridine. dUTP + Uridine <=> dUDP + UMP (R02332). Catalysed by uridine kinase: udk.
Thiamin diphosphate <=> Thiamin monophosphate. Thiamin diphosphate + H2O <=> Thiamin monophosphate + Orthophosphate (R00615, EC 3.6.1.-). Catalysed by ribosome biogenesis GTPase / thiamine phosphate phosphatase: rsgA.
Thiamin diphosphate <=> Thiamin triphosphate. Thiamin diphosphate + ADP <=> Thiamin triphosphate + AMP (R11319, EC 2.7.4.3). Catalysed by adenylate kinase: SK066_20230.
1-Phosphatidyl-D-myo-inositol <=> Inositol 1-phosphate. 1-Phosphatidyl-D-myo-inositol + H2O <=> Inositol 1-phosphate + 1,2-Diacyl-sn-glycerol (R03332, EC 3.1.4.3). Catalysed by phospholipase C: SK066_13740.
Inositol 1-phosphate <=> myo-Inositol. Inositol 1-phosphate + H2O <=> myo-Inositol + Orthophosphate (R01185, EC 3.1.3.25). Catalysed by myo-inositol-1(or 4)-monophosphatase: SK066_20815.
myo-Inositol <=> 2,4,6/3,5-Pentahydroxycyclohexanone. myo-Inositol + NAD+ <=> 2,4,6/3,5-Pentahydroxycyclohexanone + NADH + H+ (R01183, EC 1.1.1.18). Catalysed by myo-inositol 2-dehydrogenase / D-chiro-inositol 1-dehydrogenase: SK066_05735.
2,4,6/3,5-Pentahydroxycyclohexanone <=> 3D-3,5/4-Trihydroxycyclohexane-1,2-dione. 2,4,6/3,5-Pentahydroxycyclohexanone <=> 3D-3,5/4-Trihydroxycyclohexane-1,2-dione + H2O (R02782, EC 4.2.1.44). Catalysed by inosose dehydratase: iolE (SK066_05730).
3D-3,5/4-Trihydroxycyclohexane-1,2-dione <=> 5-Deoxy-D-glucuronate. 3D-3,5/4-Trihydroxycyclohexane-1,2-dione + H2O <=> 5-Deoxy-D-glucuronate (R08603, EC 3.7.1.22). Catalysed by 3D-(3,5/4)-trihydroxycyclohexane-1,2-dione acylhydrolase (decyclizing): iolD (SK066_05765).
5-Deoxy-D-glucuronate <=> 2-Deoxy-5-keto-D-gluconic acid (R08503, EC 5.3.1.30). Catalysed by 5-deoxy-glucuronate isomerase: iolB (SK066_05755).
Links Menaquinol and Menaquinone. 2 Menaquinol + Oxygen + n H+ <=> 2 Menaquinone + 2 H2O + n H+ (R09492, EC 7.1.1.5). Catalysed by cytochrome aa3-600 menaquinol oxidase subunit II: qoxA (SK066_19845); cytochrome aa3-600 menaquinol oxidase subunit I: SK066_19840.
Menaquinone <=> Menaquinol. Menaquinone + H+ + NADH <=> Menaquinol + NAD+ (R02964, EC 1.6.5.2). Catalysed by NAD(P)H dehydrogenase (quinone): SK066_13590, SK066_22420; NAD(P)H dehydrogenase (quinone): SK066_01715.
2-Polyprenyl-6-methoxy-1,4-benzoquinone <=> 2-Polyprenyl-3-methyl-6-methoxy-1,4-benzoquinone. 2-Polyprenyl-6-methoxy-1,4-benzoquinone + S-Adenosyl-L-methionine <=> 2-Polyprenyl-3-methyl-6-methoxy-1,4-benzoquinone + S-Adenosyl-L-homocysteine (R08774). Catalysed by demethylmenaquinone methyltransferase / 2-methoxy-6-polyprenyl-1,4-benzoquinol methylase: SK066_09320.
Links Ubiquinol and Ubiquinone. 2 Ubiquinol + Oxygen + 4 H+ <=> 2 Ubiquinone + 2 H2O + 4 H+ (R11325, EC 7.1.1.7). Catalysed by cytochrome bd ubiquinol oxidase subunit I: SK066_10780, SK066_11020; cytochrome bd ubiquinol oxidase subunit II: SK066_10775, cydB (SK066_11025).
Carboxynorspermidine <=> Norspermidine. Carboxynorspermidine <=> Norspermidine + CO2 (R09082, EC 4.1.1.96). Catalysed by carboxynorspermidine decarboxylase: nspC (SK066_13730).
L-Homocysteine <=> L-Methionine. S-Methyl-L-methionine + L-Homocysteine <=> 2 L-Methionine (R11063, EC 2.1.1.10). Catalysed by homocysteine S-methyltransferase: mmuM (SK066_17030).
meso-2,6-Diaminoheptanedioate <=> UDP-N-acetylmuramoyl-L-alanyl-gamma-D-glutamyl-meso-2,6-diaminopimelate. ATP + UDP-N-acetylmuramoyl-L-alanyl-D-glutamate + meso-2,6-Diaminoheptanedioate <=> ADP + Orthophosphate + UDP-N-acetylmuramoyl-L-alanyl-gamma-D-glutamyl-meso-2,6-diaminopimelate (R02788, EC 6.3.2.13). Catalysed by UDP-N-acetylmuramoyl-L-alanyl-D-glutamate--2,6-diaminopimelate ligase: SK066_07825.
UDP-N-acetylmuramoyl-L-alanyl-gamma-D-glutamyl-meso-2,6-diaminopimelate <=> UDP-N-acetylmuramoyl-L-alanyl-D-glutamyl-6-carboxy-L-lysyl-D-alanyl-D-alanine. ATP + UDP-N-acetylmuramoyl-L-alanyl-gamma-D-glutamyl-meso-2,6-diaminopimelate + D-Alanyl-D-alanine <=> ADP + Orthophosphate + UDP-N-acetylmuramoyl-L-alanyl-D-glutamyl-6-carboxy-L-lysyl-D-alanyl-D-alanine (R04617, EC 6.3.2.10). Catalysed by UDP-N-acetylmuramoyl-tripeptide--D-alanyl-D-alanine ligase: murF (SK066_07830).
UDP-N-acetylmuramoyl-L-alanyl-D-glutamyl-6-carboxy-L-lysyl-D-alanyl-D-alanine <=> Undecaprenyl-diphospho-N-acetylmuramoyl-L-alanyl-D-glutamyl-meso-2,6-diaminopimeloyl-D-alanyl-D-alanine. UDP-N-acetylmuramoyl-L-alanyl-D-glutamyl-6-carboxy-L-lysyl-D-alanyl-D-alanine + di-trans,poly-cis-Undecaprenyl phosphate <=> UMP + Undecaprenyl-diphospho-N-acetylmuramoyl-L-alanyl-D-glutamyl-meso-2,6-diaminopimeloyl-D-alanyl-D-alanine (R05630, EC 2.7.8.13). Catalysed by phospho-N-acetylmuramoyl-pentapeptide-transferase: mraY (SK066_07835).
Undecaprenyl-diphospho-N-acetylmuramoyl-L-alanyl-D-glutamyl-meso-2,6-diaminopimeloyl-D-alanyl-D-alanine <=> Undecaprenyl-diphospho-N-acetylmuramoyl-(N-acetylglucosamine)-L-alanyl-D-glutamyl-meso-2,6-diaminopimeloyl-D-alanyl-D-alanine. Undecaprenyl-diphospho-N-acetylmuramoyl-L-alanyl-D-glutamyl-meso-2,6-diaminopimeloyl-D-alanyl-D-alanine + UDP-N-acetyl-alpha-D-glucosamine <=> Undecaprenyl-diphospho-N-acetylmuramoyl-(N-acetylglucosamine)-L-alanyl-D-glutamyl-meso-2,6-diaminopimeloyl-D-alanyl-D-alanine + UDP (R05032, EC 2.4.1.227). Catalysed by UDP-N-acetylglucosamine--N-acetylmuramyl-(pentapeptide) pyrophosphoryl-undecaprenol N-acetylglucosamine transferase: murG (SK066_07845).
Sucrose <=> D-Glucose + D-Fructose. Sucrose + H2O <=> D-Fructose + D-Glucose (R00801, EC 3.2.1.10, 3.2.1.20, 3.2.1.26). Catalysed by oligo-1,6-glucosidase: SK066_01265; alpha-glucosidase: SK066_08005, SK066_21305; beta-fructofuranosidase: SK066_03860, SK066_06305, SK066_13140.
D-Glucose <=> Sucrose. D-Glucose + Levan <=> Sucrose + Levan (R05140, EC 2.4.1.10). Catalysed by levansucrase: SK066_16340.
Sucrose <=> D-Glucose 1-phosphate. Sucrose + Orthophosphate <=> D-Fructose + D-Glucose 1-phosphate (R00803, EC 2.4.1.7). Catalysed by sucrose phosphorylase: gtfA (SK066_08010).
alpha,alpha-Trehalose <=> D-Glucose. alpha,alpha-Trehalose + Orthophosphate <=> D-Glucose + beta-D-Glucose 1-phosphate (R02727, EC 2.4.1.64). Catalysed by alpha,alpha-trehalose phosphorylase: SK066_16580.
UDP-glucose <=> alpha,alpha'-Trehalose 6-phosphate. UDP-glucose + alpha-D-Glucose 6-phosphate <=> UDP + alpha,alpha'-Trehalose 6-phosphate (R02737, EC 2.4.1.15). Catalysed by trehalose 6-phosphate synthase/phosphatase: SK066_09900.
alpha,alpha'-Trehalose 6-phosphate <=> D-Glucose. H2O + alpha,alpha'-Trehalose 6-phosphate <=> D-Glucose + D-Glucose 6-phosphate (R00837, EC 3.2.1.93). Catalysed by trehalose-6-phosphate hydrolase: treC (SK066_14685).
alpha,alpha'-Trehalose 6-phosphate <=> alpha,alpha-Trehalose. alpha,alpha'-Trehalose 6-phosphate + H2O <=> alpha,alpha-Trehalose + Orthophosphate (R02778, EC 3.1.3.12). Catalysed by trehalose 6-phosphate synthase/phosphatase: SK066_09900.
Cellulose <=> Cellobiose. Cellulose + H2O <=> Cellulose + Cellobiose (R02886, EC 3.2.1.91). Catalysed by cellulose 1,4-beta-cellobiosidase: SK066_19210.
Cellobiose <=> D-Glucose. Cellobiose + H2O <=> 2 D-Glucose (R00306, EC 3.2.1.21). Catalysed by beta-glucosidase: SK066_00900, SK066_02600, SK066_08155, bglX, SK066_13130, SK066_18125; beta-glucosidase: SK066_03915, SK066_19855.
Cellulose <=> Cellodextrin. Cellulose + H2O <=> Cellulose + Cellodextrin (R11307, EC 3.2.1.4). Catalysed by endoglucanase: SK066_13525, SK066_19205.
Cellodextrin <=> Cellobiose. Cellodextrin + (n-2) H2O <=> (n-2) D-Glucose + Cellobiose (R02887, EC 3.2.1.21). Catalysed by beta-glucosidase: SK066_00900, SK066_02600, SK066_08155, bglX, SK066_13130, SK066_18125; beta-glucosidase: SK066_03915, SK066_19855.
Cellodextrin <=> Cellobiose (R11308, EC 3.2.1.4, 3.2.1.91). Catalysed by endoglucanase: SK066_13525, SK066_19205; cellulose 1,4-beta-cellobiosidase: SK066_19210.
beta-D-Glucoside <=> D-Glucose. beta-D-Glucoside + H2O <=> D-Glucose + ROH (R03527, EC 3.2.1.21). Catalysed by beta-glucosidase: SK066_00900, SK066_02600, SK066_08155, bglX, SK066_13130, SK066_18125; beta-glucosidase: SK066_03915, SK066_19855.
D-Glucuronolactone <=> D-Glucarate. D-Glucuronolactone + NAD+ + 2 H2O <=> D-Glucarate + NADH + H+ (R02957, EC 1.2.1.3). Catalysed by aldehyde dehydrogenase (NAD+): SK066_21590.
L-Xylulose <=> L-Xylulose 1-phosphate. ATP + L-Xylulose <=> ADP + L-Xylulose 1-phosphate (R01902, EC 2.7.1.5). Catalysed by rhamnulokinase: SK066_13255.
L-Xylulose 1-phosphate <=> Glycolaldehyde. L-Xylulose 1-phosphate <=> Glycerone phosphate + Glycolaldehyde (R01785, EC 4.1.2.19). Catalysed by rhamnulose-1-phosphate aldolase: rhaD (SK066_12390).
L-Arabinose <=> L-Ribulose (R01761, EC 5.3.1.4). Catalysed by L-arabinose isomerase: araA (SK066_22690).
O-Succinyl-L-homoserine <=> 2-Oxobutanoate. O-Succinyl-L-homoserine + H2O <=> 2-Oxobutanoate + Succinate + Ammonia (R00999, EC 2.5.1.48). Catalysed by cystathionine gamma-synthase: SK066_16560.
O-Succinyl-L-homoserine <=> L-Homocysteine. O-Succinyl-L-homoserine + Hydrogen sulfide <=> L-Homocysteine + Succinate (R01288, EC 2.5.1.48). Catalysed by cystathionine gamma-synthase: SK066_16560.
Indole-3-acetaldehyde <=> Indole-3-acetate. Indole-3-acetaldehyde + NAD+ + H2O <=> Indole-3-acetate + NADH + H+ (R02678, EC 1.2.1.3). Catalysed by aldehyde dehydrogenase (NAD+): SK066_21590.
(Indol-3-yl)acetamide <=> Indole-3-acetate. (Indol-3-yl)acetamide + H2O <=> Indole-3-acetate + Ammonia (R03096, EC 3.5.1.4). Catalysed by amidase: SK066_16315, SK066_21485.
3-Hydroxyanthranilate <=> Cinnavalininate. 2 3-Hydroxyanthranilate + 4 Oxygen <=> Cinnavalininate + 2 Superoxide + 2 Hydrogen peroxide + 2 H+ (R02670, EC 1.11.1.6). Catalysed by catalase: SK066_02740, SK066_13295.
Nicotinate D-ribonucleotide <=> Nicotinate. Nicotinate D-ribonucleotide + Diphosphate + ADP + Orthophosphate <=> Nicotinate + 5-Phospho-alpha-D-ribose 1-diphosphate + ATP + H2O + H+ (R01724, EC 6.3.4.21). Catalysed by nicotinate phosphoribosyltransferase: SK066_14155.
Nicotinate D-ribonucleotide <=> Nicotinate D-ribonucleoside. Nicotinate D-ribonucleotide + H2O <=> Nicotinate D-ribonucleoside + Orthophosphate (R03346, EC 3.1.3.5). Catalysed by 5'-nucleotidase / UDP-sugar diphosphatase: SK066_17740.
Nicotinate D-ribonucleoside <=> Nicotinate. Nicotinate D-ribonucleoside + Orthophosphate <=> Nicotinate + alpha-D-Ribose 1-phosphate + H+ (R02295, EC 2.4.2.1). Catalysed by purine-nucleoside phosphorylase: SK066_09060, SK066_23050; purine-nucleoside phosphorylase: deoD.
NAD+ <=> NADP+. ATP + NAD+ <=> ADP + NADP+ (R00104, EC 2.7.1.23). Catalysed by NAD+ kinase: SK066_04920.
NAD+ <=> Nicotinamide. NAD+ + Histone N6-acetyl-L-lysine + H2O <=> Nicotinamide + Histone-L-lysine + O-Acetyl-ADP-ribose + H+ (R10633, EC 2.3.1.286). Catalysed by NAD-dependent protein deacetylase/lipoamidase: SK066_06435.
NAD+ <=> Nicotinamide. NAD+ + Protein N6-acetyl-L-lysine + H2O <=> Nicotinamide + Protein lysine + O-Acetyl-ADP-ribose + H+ (R10634, EC 2.3.1.286). Catalysed by NAD-dependent protein deacetylase/lipoamidase: SK066_06435.
dGDP <=> dGTP. dGTP + Pyruvate <=> dGDP + Phosphoenolpyruvate (R01858, EC 2.7.1.40). Catalysed by pyruvate kinase: pyk.
dGDP <=> dGMP. ATP + dGMP <=> ADP + dGDP (R02090, EC 2.7.4.8). Catalysed by guanylate kinase: gmk, SK066_21855.
dCDP <=> dCMP. ATP + dCMP <=> ADP + dCDP (R01665, EC 2.7.4.25). Catalysed by CMP/dCMP kinase: cmk.
Links Enzyme N6-(lipoyl)lysine + 4-Methyl-2-oxopentanoate and [Dihydrolipoyllysine-residue (2-methylpropanoyl)transferase] S-(3-methylbutanoyl)dihydrolipoyllysine. 4-Methyl-2-oxopentanoate + Enzyme N6-(lipoyl)lysine <=> [Dihydrolipoyllysine-residue (2-methylpropanoyl)transferase] S-(3-methylbutanoyl)dihydrolipoyllysine + CO2 (R01702, EC 1.2.4.4). Catalysed by 2-oxoisovalerate dehydrogenase E1 component subunit alpha: SK066_09005; 2-oxoisovalerate dehydrogenase E1 component subunit beta: SK066_09010.
1,4-beta-D-Mannan <=> D-Mannose. 1,4-beta-D-Mannan + (n-1) H2O <=> n D-Mannose (R01332, EC 3.2.1.78). Catalysed by mannan endo-1,4-beta-mannosidase: SK066_13515.
L-Alanine <=> Pyruvate. L-Alanine + NAD+ + H2O <=> Pyruvate + Ammonia + NADH + H+ (R00396, EC 1.4.1.1). Catalysed by alanine dehydrogenase: ald (SK066_05315).
L-Alanine <=> D-Alanine (R00401, EC 5.1.1.1). Catalysed by alanine racemase: alr (SK066_17475).
2,3-Dihydroxytoluene <=> 2-Hydroxy-6-keto-2,4-heptadienoate. 2,3-Dihydroxytoluene + Oxygen <=> 2-Hydroxy-6-keto-2,4-heptadienoate (R04089, EC 1.13.11.2). Catalysed by catechol 2,3-dioxygenase: SK066_12715.
Formate <=> CO2. Formate + NAD+ <=> H+ + CO2 + NADH (R00519, EC 1.17.1.9). Catalysed by formate dehydrogenase major subunit: fdhF (SK066_06855), fdhF (SK066_19025).
N(omega)-Hydroxyarginine <=> Nitric oxide. 2 N(omega)-Hydroxyarginine + Reduced flavodoxin + 2 Oxygen <=> 2 L-Citrulline + 2 Nitric oxide + Oxidized flavodoxin + 2 H2O (R11713, EC 1.14.14.47). Catalysed by nitric-oxide synthase, bacterial: SK066_02395.
4-Guanidinobutanamide <=> 4-Guanidinobutanoate. 4-Guanidinobutanamide + H2O <=> 4-Guanidinobutanoate + Ammonia (R03180, EC 3.5.1.4). Catalysed by amidase: SK066_16315, SK066_21485.
D-Arginine <=> 5-Guanidino-2-oxopentanoate. D-Arginine + 2-Oxo acid <=> 5-Guanidino-2-oxopentanoate + D-Amino acid (R02924, EC 2.6.1.21). Catalysed by D-alanine transaminase: dat.
L-Arginine <=> N(omega)-Hydroxyarginine. 2 L-Arginine + 2 Reduced flavodoxin + 2 Oxygen <=> 2 N(omega)-Hydroxyarginine + 2 Oxidized flavodoxin + 2 H2O (R11712, EC 1.14.14.47). Catalysed by nitric-oxide synthase, bacterial: SK066_02395.
L-Citrulline <=> L-Arginine. 2 L-Arginine + 3 Reduced flavodoxin + 4 Oxygen <=> 2 L-Citrulline + 2 Nitric oxide + 3 Oxidized flavodoxin + 4 H2O (R11711, EC 1.14.14.47). Catalysed by nitric-oxide synthase, bacterial: SK066_02395.
Indole <=> L-Tryptophan. L-Serine + Indole <=> L-Tryptophan + H2O (R00674, EC 4.2.1.20). Catalysed by tryptophan synthase alpha chain: trpA; tryptophan synthase beta chain: trpB.
Pyridoxamine phosphate <=> Pyridoxamine. ATP + Pyridoxamine <=> ADP + Pyridoxamine phosphate (R02493, EC 2.7.1.35). Catalysed by pyridoxine kinase: thiD.
D-Glucono-1,5-lactone <=> beta-D-Glucose. beta-D-Glucose + NAD+ <=> D-Glucono-1,5-lactone + NADH + H+ (R01520, EC 1.1.1.47). Catalysed by glucose 1-dehydrogenase: SK066_04730, SK066_19770.
D-Glucono-1,5-lactone <=> beta-D-Glucose. beta-D-Glucose + NADP+ <=> D-Glucono-1,5-lactone + NADPH + H+ (R01521, EC 1.1.1.47). Catalysed by glucose 1-dehydrogenase: SK066_04730, SK066_19770.
D-Gluconic acid <=> 6-Phospho-D-gluconate. ATP + D-Gluconic acid <=> ADP + 6-Phospho-D-gluconate (R01737, EC 2.7.1.12). Catalysed by gluconokinase: gntK (SK066_06570), gntK (SK066_22070).
2-Dehydro-3-deoxy-D-gluconate <=> (4S)-4,6-Dihydroxy-2,5-dioxohexanoate. 2-Dehydro-3-deoxy-D-gluconate + NAD+ <=> (4S)-4,6-Dihydroxy-2,5-dioxohexanoate + NADH + H+ (R01542, EC 1.1.1.127). Catalysed by 2-dehydro-3-deoxy-D-gluconate 5-dehydrogenase: kduD (SK066_19780).
O-Phospho-L-serine <=> L-Cysteine. O-Phospho-L-serine + Hydrogen sulfide <=> L-Cysteine + Orthophosphate (R07274, EC 2.5.1.47). Catalysed by cysteine synthase: cysK.
Thiamine <=> 5-(2-Hydroxyethyl)-4-methylthiazole + 4-Amino-5-hydroxymethyl-2-methylpyrimidine. Thiamine + H2O <=> 4-Amino-5-hydroxymethyl-2-methylpyrimidine + 5-(2-Hydroxyethyl)-4-methylthiazole + H+ (R02133, EC 3.5.99.2). Catalysed by thiaminase (transcriptional activator TenA): tenA (SK066_22320).
4-Amino-5-aminomethyl-2-methylpyrimidine <=> 4-Amino-5-hydroxymethyl-2-methylpyrimidine. 4-Amino-5-aminomethyl-2-methylpyrimidine + H2O <=> 4-Amino-5-hydroxymethyl-2-methylpyrimidine + Ammonia (R09993, EC 3.5.99.2). Catalysed by thiaminase (transcriptional activator TenA): tenA.
Thymine <=> Thymidine. Thymidine + Orthophosphate <=> Thymine + 2-Deoxy-D-ribose 1-phosphate (R01570, EC 2.4.2.2). Catalysed by pyrimidine-nucleoside phosphorylase: SK066_06765; purine/pyrimidine-nucleoside phosphorylase: SK066_17275.
Thymidine <=> dTMP. ATP + Thymidine <=> ADP + dTMP (R01567, EC 2.7.1.21). Catalysed by thymidine kinase: SK066_21765.
dTTP <=> dTMP. dTTP + H2O <=> dTMP + Diphosphate (R11323, EC 3.6.1.-). Catalysed by nucleoside triphosphate pyrophosphatase: SK066_05980.
Thymidine <=> dTMP. dTMP + H2O <=> Thymidine + Orthophosphate (R01569, EC 3.1.3.5). Catalysed by 5'-nucleotidase / UDP-sugar diphosphatase: SK066_17740.
Biotin <=> Biotinyl-5'-AMP. ATP + Biotin <=> Diphosphate + Biotinyl-5'-AMP (R01074, EC 6.3.4.15). Catalysed by BirA family transcriptional regulator, biotin operon repressor / biotin---[acetyl-CoA-carboxylase] ligase: SK066_09495.
Biotinyl-5'-AMP <=> Holo-[carboxylase]. Biotinyl-5'-AMP + Apo-[carboxylase] <=> AMP + Holo-[carboxylase] (R05145, EC 6.3.4.15). Catalysed by BirA family transcriptional regulator, biotin operon repressor / biotin---[acetyl-CoA-carboxylase] ligase: SK066_09495.
Allantoate <=> (S)-Ureidoglycine. Allantoate + H2O <=> (S)-Ureidoglycine + Ammonia + CO2 (R02423, EC 3.5.3.9). Catalysed by allantoate deiminase: SK066_15065.
HCO3- <=> CO2. HCO3- + H+ <=> CO2 + H2O (R10092, EC 4.2.1.1). Catalysed by carbonic anhydrase: SK066_10360.
(S)-Ureidoglycine <=> Glycine. (S)-Ureidoglycine + Glyoxylate <=> Glycine + Oxalureate (R10908, EC 2.6.1.112). Catalysed by (S)-ureidoglycine---glyoxylate transaminase: SK066_15060.
Starch <=> Dextrin. Starch <=> Dextrin + Maltose (R02112, EC 3.2.1.1, 3.2.1.133). Catalysed by alpha-amylase: SK066_01675, SK066_12855; cyclomaltodextrinase / maltogenic alpha-amylase / neopullulanase: SK066_21640.
Cyclomaltodextrin <=> Maltodextrin. Cyclomaltodextrin + H2O <=> Maltodextrin (R03122, EC 3.2.1.54). Catalysed by cyclomaltodextrinase / maltogenic alpha-amylase / neopullulanase: SK066_21640.
Maltodextrin <=> Maltose. Maltodextrin + H2O <=> Maltose (R11262, EC 3.2.1.1, 3.2.1.133). Catalysed by alpha-amylase: SK066_01675, SK066_12855; cyclomaltodextrinase / maltogenic alpha-amylase / neopullulanase: SK066_21640.
Maltose <=> D-Glucose. Maltose + H2O <=> 2 D-Glucose (R00028, EC 3.2.1.20). Catalysed by alpha-glucosidase: SK066_08005, SK066_21305.
S-Adenosyl-L-homocysteine <=> S-Inosyl-L-homocysteine. S-Adenosyl-L-homocysteine + H2O <=> S-Inosyl-L-homocysteine + Ammonia (R00193, EC 3.5.4.28). Catalysed by 5-methylthioadenosine/S-adenosylhomocysteine deaminase: SK066_09530, SK066_12750.
Tetrahydrobiopterin <=> 7,8-Dihydrobiopterin. Tetrahydrobiopterin + NADP+ <=> 7,8-Dihydrobiopterin + NADPH + H+ (R11765, EC 1.5.1.3). Catalysed by dihydrofolate reductase: SK066_10640.
Naringenin 7-O-beta-D-glucoside <=> Naringin. Naringin + H2O <=> Naringenin 7-O-beta-D-glucoside + beta-L-Rhamnose (R13064, EC 3.2.1.40). Catalysed by alpha-L-rhamnosidase: SK066_04405.
Naringenin <=> Naringenin 7-O-beta-D-glucoside. Naringenin 7-O-beta-D-glucoside + H2O <=> Naringenin + beta-D-Glucose (R13081, EC 3.2.1.21). Catalysed by beta-glucosidase: SK066_00900, SK066_02600, SK066_08155, bglX, SK066_13130, SK066_18125; beta-glucosidase: SK066_03915, SK066_19855.
Tyramine <=> 4-Hydroxyphenylacetaldehyde. Tyramine + H2O + Oxygen <=> 4-Hydroxyphenylacetaldehyde + Ammonia + Hydrogen peroxide (R02382, EC 1.4.3.21). Catalysed by primary-amine oxidase: SK066_09870.
1,3-Diaminopropane <=> 3-Aminopropanal. 1,3-Diaminopropane + Oxygen + H2O <=> 3-Aminopropanal + Ammonia + Hydrogen peroxide (R03139, EC 1.4.3.21). Catalysed by primary-amine oxidase: SK066_09870.
(S)-4-Hydroxymandelonitrile <=> Dhurrin. Dhurrin + H2O <=> (S)-4-Hydroxymandelonitrile + beta-D-Glucose (R10035, EC 3.2.1.21). Catalysed by beta-glucosidase: SK066_00900, SK066_02600, SK066_08155, bglX, SK066_13130, SK066_18125; beta-glucosidase: SK066_03915, SK066_19855.
N-Acylsphingosine <=> Glucosylceramide. Glucosylceramide + H2O <=> D-Glucose + N-Acylsphingosine (R01498, EC 3.2.1.45). Catalysed by glucosylceramidase: SK066_07980.
Reduced FMN <=> FMN. Reduced FMN + NADP+ <=> FMN + NADPH + H+ (R05706, EC 1.5.1.38). Catalysed by FMN reductase (NADPH): nfsA (SK066_21730).
Reduced FMN <=> Prenylated FMNH2. Dimethylallyl phosphate + Reduced FMN <=> Prenylated FMNH2 + Orthophosphate (R11225, EC 2.5.1.129). Catalysed by flavin prenyltransferase: SK066_09330.
S-(Hydroxymethyl)glutathione <=> S-Formylglutathione. S-(Hydroxymethyl)glutathione + NAD+ <=> S-Formylglutathione + NADH + H+ (R06983, EC 1.1.1.284). Catalysed by S-(hydroxymethyl)glutathione dehydrogenase / alcohol dehydrogenase: SK066_12270.
D-Galacturonate <=> D-Galactaro-1,5-lactone. D-Galacturonate + NAD+ <=> D-Galactaro-1,5-lactone + NADH + H+ (R10841, EC 1.1.1.203). Catalysed by uronate dehydrogenase: SK066_01370.
Molybdoenzyme molybdenum cofactor <=> Cytidylyl molybdenum cofactor. Molybdoenzyme molybdenum cofactor + CTP <=> Cytidylyl molybdenum cofactor + Diphosphate (R11582, EC 2.7.7.76). Catalysed by molybdenum cofactor cytidylyltransferase: SK066_15040.
Dopamine <=> 3,4-Dihydroxyphenylacetaldehyde. Dopamine + H2O + Oxygen <=> 3,4-Dihydroxyphenylacetaldehyde + Ammonia + Hydrogen peroxide (R04300, EC 1.4.3.21). Catalysed by primary-amine oxidase: SK066_09870.
5-Oxoproline <=> L-Glutamate. ATP + 5-Oxoproline + 2 H2O <=> ADP + Orthophosphate + L-Glutamate (R00251, EC 3.5.2.9). Catalysed by 5-oxoprolinase (ATP-hydrolysing) subunit A: SK066_13150.
Propanoate <=> Propanoyl-CoA. ATP + Propanoate + CoA <=> AMP + Diphosphate + Propanoyl-CoA (R00925, EC 6.2.1.1). Catalysed by acetyl-CoA synthetase: SK066_12360, acsA.
Propanoate <=> Propanoyl phosphate. ATP + Propanoate <=> ADP + Propanoyl phosphate (R01353, EC 2.7.2.1). Catalysed by acetate kinase: SK066_09590.
D-Tagatose 6-phosphate <=> D-Tagatose 1,6-bisphosphate. D-Tagatose 6-phosphate + ATP <=> D-Tagatose 1,6-bisphosphate + ADP (R03236, EC 2.7.1.11, 2.7.1.144). Catalysed by 6-phosphofructokinase 1: pfkA; tagatose 6-phosphate kinase: SK066_03035.
D-Tagatose 6-phosphate <=> D-Tagatose 1,6-bisphosphate. CTP + D-Tagatose 6-phosphate <=> CDP + D-Tagatose 1,6-bisphosphate (R03237, EC 2.7.1.11). Catalysed by 6-phosphofructokinase 1: pfkA.
D-Tagatose 6-phosphate <=> D-Tagatose 1,6-bisphosphate. UTP + D-Tagatose 6-phosphate <=> UDP + D-Tagatose 1,6-bisphosphate (R03238, EC 2.7.1.11). Catalysed by 6-phosphofructokinase 1: pfkA.
D-Tagatose 6-phosphate <=> D-Tagatose 1,6-bisphosphate. ITP + D-Tagatose 6-phosphate <=> IDP + D-Tagatose 1,6-bisphosphate (R03239, EC 2.7.1.11). Catalysed by 6-phosphofructokinase 1: pfkA.
myo-Inositol 4-phosphate <=> myo-Inositol. myo-Inositol 4-phosphate + H2O <=> myo-Inositol + Orthophosphate (R01186, EC 3.1.3.25). Catalysed by myo-inositol-1(or 4)-monophosphatase: SK066_20815.
Glycerone <=> Glycerol. Glycerol + NAD+ <=> Glycerone + NADH + H+ (R01034, EC 1.1.1.6). Catalysed by glycerol dehydrogenase: SK066_15365.
Agmatine <=> N-Carbamoylputrescine. Agmatine + H2O <=> N-Carbamoylputrescine + Ammonia (R01416, EC 3.5.3.12). Catalysed by agmatine deiminase: SK066_01320.
N-Carbamoylputrescine <=> Putrescine. N-Carbamoylputrescine + H2O <=> Putrescine + CO2 + Ammonia (R01152, EC 3.5.1.53). Catalysed by N-carbamoylputrescine amidase: aguB (SK066_01325).
4-Aminobutyraldehyde <=> 4-Aminobutanoate. 4-Aminobutyraldehyde + NADP+ + H2O <=> 4-Aminobutanoate + NADPH + H+ (R01986, EC 1.2.1.3). Catalysed by aldehyde dehydrogenase (NAD+): SK066_21590.
4-Aminobutyraldehyde <=> 4-Aminobutanoate. 4-Aminobutyraldehyde + NAD+ + H2O <=> 4-Aminobutanoate + NADH + H+ (R02549, EC 1.2.1.3). Catalysed by aldehyde dehydrogenase (NAD+): SK066_21590.
N-Methylputrescine <=> 1-Methylpyrrolinium. N-Methylputrescine + Oxygen + H+ <=> 1-Methylpyrrolinium + Hydrogen peroxide + Ammonia (R04027, EC 1.4.3.21). Catalysed by primary-amine oxidase: SK066_09870.
Carboxyspermidine <=> Spermidine. Carboxyspermidine <=> Spermidine + CO2 (R09081, EC 4.1.1.96). Catalysed by carboxynorspermidine decarboxylase: nspC.
Agmatine <=> N1-[(S)-3-amino-3-carboxypropyl]agmatine. N1-[(S)-3-amino-3-carboxypropyl]agmatine + NADP+ + H2O <=> Agmatine + L-Aspartate 4-semialdehyde + NADPH + H+ (R13291, EC 1.5.1.55). Catalysed by carboxyaminopropylagmatine dehydrogenase: SK066_13735.
N1-[(S)-3-amino-3-carboxypropyl]agmatine <=> N1-(3-Aminopropyl)agmatine. N1-[(S)-3-amino-3-carboxypropyl]agmatine <=> N1-(3-Aminopropyl)agmatine + CO2 (R13284, EC 4.1.1.127). Catalysed by carboxyaminopropylagmatine decarboxylase: nspC.
3,4-Dihydroxymandelaldehyde <=> 3,4-Dihydroxyphenylethyleneglycol. 3,4-Dihydroxyphenylethyleneglycol + NAD+ <=> 3,4-Dihydroxymandelaldehyde + NADH + H+ (R04880, EC 1.1.1.1). Catalysed by S-(hydroxymethyl)glutathione dehydrogenase / alcohol dehydrogenase: SK066_12270; acetaldehyde dehydrogenase / alcohol dehydrogenase: adhE.
L-Glutamate 5-semialdehyde <=> L-Glutamate. L-Glutamate 5-semialdehyde + NAD+ + H2O <=> L-Glutamate + NADH + H+ (R00245, EC 1.2.1.88). Catalysed by 1-pyrroline-5-carboxylate dehydrogenase: pruA.
3'-Phosphoadenylyl sulfate <=> Adenylyl sulfate. 3'-Phosphoadenylyl sulfate + H2O <=> Adenylyl sulfate + Orthophosphate (R00508, EC 3.1.3.7). Catalysed by bifunctional oligoribonuclease and PAP phosphatase NrnA: SK066_14330.
D-Galactose <=> D-Tagatose (R13545, EC 5.3.1.4). Catalysed by L-arabinose isomerase: araA.
Arabinan <=> L-Arabinose. Arabinan + H2O <=> Arabinan + L-Arabinose (R01762, EC 3.2.1.55). Catalysed by alpha-L-arabinofuranosidase: SK066_17505, SK066_17515; arabinoxylan arabinofuranohydrolase: SK066_11895.
Lactose <=> alpha-D-Glucose + D-Galactose. Lactose + H2O <=> alpha-D-Glucose + D-Galactose (R01678, EC 3.2.1.23). Catalysed by beta-galactosidase: SK066_01060; evolved beta-galactosidase subunit alpha: SK066_18920.
Raffinose <=> Sucrose. Raffinose + H2O <=> D-Galactose + Sucrose (R01103, EC 3.2.1.22). Catalysed by alpha-galactosidase: SK066_12770; alpha-galactosidase: SK066_03895.
Raffinose <=> Melibiose. Raffinose + H2O <=> Melibiose + D-Fructose (R02410, EC 3.2.1.26). Catalysed by beta-fructofuranosidase: SK066_03860, SK066_06305, SK066_13140.
Melibiose <=> D-Glucose. Melibiose + H2O <=> D-Galactose + D-Glucose (R01101, EC 3.2.1.22). Catalysed by alpha-galactosidase: SK066_12770; alpha-galactosidase: SK066_03895.
Stachyose <=> D-Gal alpha 1->6D-Gal alpha 1->6D-Glucose. Stachyose + H2O <=> D-Gal alpha 1->6D-Gal alpha 1->6D-Glucose + D-Fructose (R03635, EC 3.2.1.26). Catalysed by beta-fructofuranosidase: SK066_03860, SK066_06305, SK066_13140.
D-Gal alpha 1->6D-Gal alpha 1->6D-Glucose <=> D-Galactose. D-Gal alpha 1->6D-Gal alpha 1->6D-Glucose + H2O <=> D-Galactose + Melibiose (R05549, EC 3.2.1.22). Catalysed by alpha-galactosidase: SK066_12770; alpha-galactosidase: SK066_03895.
Raffinose <=> Stachyose. Stachyose + H2O <=> Raffinose + D-Galactose (R03634, EC 3.2.1.22). Catalysed by alpha-galactosidase: SK066_12770; alpha-galactosidase: SK066_03895.
sn-Glycerol 3-phosphate <=> Glycerone phosphate. sn-Glycerol 3-phosphate + NAD+ <=> Glycerone phosphate + NADH + H+ (R00842, EC 1.1.1.94). Catalysed by glycerol-3-phosphate dehydrogenase (NAD(P)+): SK066_09290.
sn-Glycerol 3-phosphate <=> Glycerone phosphate. sn-Glycerol 3-phosphate + NADP+ <=> Glycerone phosphate + NADPH + H+ (R00844, EC 1.1.1.94). Catalysed by glycerol-3-phosphate dehydrogenase (NAD(P)+): SK066_09290.
sn-Glycerol 3-phosphate <=> Glycerol. ATP + Glycerol <=> ADP + sn-Glycerol 3-phosphate (R00847, EC 2.7.1.30). Catalysed by glycerol kinase: glpK (SK066_19945).
sn-Glycerol 3-phosphate <=> Glycerone phosphate. sn-Glycerol 3-phosphate + FAD <=> Glycerone phosphate + FADH2 (R00848, EC 1.1.5.3). Catalysed by glycerol-3-phosphate dehydrogenase: SK066_19935.
sn-Glycerol 3-phosphate <=> 1-Acyl-sn-glycerol 3-phosphate. Acyl phosphate + sn-Glycerol 3-phosphate <=> 1-Acyl-sn-glycerol 3-phosphate + Orthophosphate (R12241, EC 2.3.1.275). Catalysed by acyl phosphate:glycerol-3-phosphate acyltransferase: plsY (SK066_09285).
1,2-Diacyl-sn-glycerol <=> Phosphatidate. ATP + 1,2-Diacyl-sn-glycerol <=> ADP + Phosphatidate (R02240, EC 2.7.1.107). Catalysed by diacylglycerol kinase (ATP): SK066_07640; diacylglycerol kinase (ATP): SK066_04265.
1,2-Diacyl-sn-glycerol <=> 3-D-Glucosyl-1,2-diacylglycerol. UDP-glucose + 1,2-Diacyl-sn-glycerol <=> UDP + 3-D-Glucosyl-1,2-diacylglycerol (R02689, EC 2.4.1.315). Catalysed by processive 1,2-diacylglycerol beta-glucosyltransferase: SK066_16835, SK066_21145.
3-D-Glucosyl-1,2-diacylglycerol <=> Diglucosyldiacylglycerol. 3-D-Glucosyl-1,2-diacylglycerol + UDP-glucose <=> Diglucosyldiacylglycerol + UDP (R04377, EC 2.4.1.315). Catalysed by processive 1,2-diacylglycerol beta-glucosyltransferase: SK066_16835, SK066_21145.
Diglucosyldiacylglycerol <=> Glycerophosphoglycoglycerolipid. Phosphatidylglycerol + Diglucosyldiacylglycerol <=> 1,2-Diacyl-sn-glycerol + Glycerophosphoglycoglycerolipid (R05081, EC 2.7.8.20). Catalysed by lipoteichoic acid synthase: SK066_15715.
alpha-Kojibiosyldiacylglycerol <=> Glycerophosphoglycoglycerolipid. Phosphatidylglycerol + alpha-Kojibiosyldiacylglycerol <=> 1,2-Diacyl-sn-glycerol + Glycerophosphoglycoglycerolipid (R10849, EC 2.7.8.20). Catalysed by lipoteichoic acid synthase: SK066_15715.
N-Acetyl-D-glucosamine 6-phosphate <=> D-Glucosamine 6-phosphate. N-Acetyl-D-glucosamine 6-phosphate + H2O <=> D-Glucosamine 6-phosphate + Acetate (R02059, EC 3.5.1.25). Catalysed by N-acetylglucosamine-6-phosphate deacetylase: nagA (SK066_05660).
N-Acetyl-D-glucosamine 6-phosphate <=> N-Acetyl-D-mannosamine 6-phosphate (R02087, EC 5.1.3.9). Catalysed by N-acylglucosamine-6-phosphate 2-epimerase: SK066_03885.
3-(Methylthio)propanoate <=> 1,2-Dihydroxy-5-(methylthio)pent-1-en-3-one. 1,2-Dihydroxy-5-(methylthio)pent-1-en-3-one + Oxygen <=> 3-(Methylthio)propanoate + Formate + CO (R07363, EC 1.13.11.53). Catalysed by 1,2-dihydroxy-3-keto-5-methylthiopentene dioxygenase: SK066_10520.
